A KEGG organism pathway
Organism: Campylobacter fetus subsp. testudinum 03-427 (Prokaryotes > Bacteria > Campylobacterota > Campylobacter)
The steps and any description are KEGG's general ones. This genome's genes are matched to them by orthology.

Reaction sequence 1:
1) D-Fructose 6-phosphate => D-Glucosamine 6-phosphate. L-Glutamine + D-Fructose 6-phosphate <=> L-Glutamate + D-Glucosamine 6-phosphate (R00768, EC 2.6.1.16). Catalysed by glutamine---fructose-6-phosphate transaminase (isomerizing): glmS (CFT03427_0590).
2) D-Glucosamine 6-phosphate <=> alpha-D-Glucosamine 1-phosphate. alpha-D-Glucosamine 1-phosphate <=> D-Glucosamine 6-phosphate (R02060, EC 5.4.2.10). Catalysed by phosphoglucosamine mutase: glmM (CFT03427_1663).
3) alpha-D-Glucosamine 1-phosphate => N-Acetyl-alpha-D-glucosamine 1-phosphate. Acetyl-CoA + alpha-D-Glucosamine 1-phosphate <=> CoA + N-Acetyl-alpha-D-glucosamine 1-phosphate (R05332, EC 2.3.1.157). Catalysed by bifunctional UDP-N-acetylglucosamine pyrophosphorylase / glucosamine-1-phosphate N-acetyltransferase: glmU (CFT03427_0742).
4) N-Acetyl-alpha-D-glucosamine 1-phosphate => UDP-N-acetyl-alpha-D-glucosamine. UTP + N-Acetyl-alpha-D-glucosamine 1-phosphate <=> Diphosphate + UDP-N-acetyl-alpha-D-glucosamine (R00416, EC 2.7.7.23). Catalysed by bifunctional UDP-N-acetylglucosamine pyrophosphorylase / glucosamine-1-phosphate N-acetyltransferase: glmU.
5) UDP-N-acetyl-alpha-D-glucosamine => UDP-N-acetyl-3-(1-carboxyvinyl)-D-glucosamine. Phosphoenolpyruvate + UDP-N-acetyl-alpha-D-glucosamine <=> UDP-N-acetyl-3-(1-carboxyvinyl)-D-glucosamine + Orthophosphate (R00660, EC 2.5.1.7). Catalysed by UDP-N-acetylglucosamine 1-carboxyvinyltransferase: murA (CFT03427_0884).
6) UDP-N-acetyl-3-(1-carboxyvinyl)-D-glucosamine => UDP-N-acetylmuramate. UDP-N-acetylmuramate + NAD+ <=> UDP-N-acetyl-3-(1-carboxyvinyl)-D-glucosamine + NADH + H+ (R03191, EC 1.3.1.98). Catalysed by UDP-N-acetylmuramate dehydrogenase: murB (CFT03427_0214). Alternatively: UDP-N-acetylmuramate + NADP+ <=> UDP-N-acetyl-3-(1-carboxyvinyl)-D-glucosamine + NADPH + H+ (R03192, EC 1.3.1.98). Catalysed by UDP-N-acetylmuramate dehydrogenase: murB.

Reaction sequence 2:
1) UDP-glucose => UDP-glucuronate. UDP-glucose + H2O + 2 NAD+ <=> UDP-glucuronate + 2 NADH + 2 H+ (R00286, EC 1.1.1.22). Catalysed by UDPglucose 6-dehydrogenase: ugd (CFT03427_1351).
2) UDP-glucuronate <=> UDP-D-galacturonate (R01385, EC 5.1.3.6). Catalysed by UDP-glucuronate 4-epimerase: CFT03427_1359.

Reaction sequence 3 (genes listed for only part of it):
1) alpha-D-Glucose => alpha-D-Glucose 6-phosphate. Reaction R01786 or R02189. No gene is listed for this step.
2) alpha-D-Glucose 6-phosphate <=> D-Glucose 1-phosphate. D-Glucose 1-phosphate <=> alpha-D-Glucose 6-phosphate (R00959, EC 5.4.2.2). Catalysed by phosphomannomutase / phosphoglucomutase: CFT03427_0108.
3) D-Glucose 1-phosphate <=> UDP-glucose. UTP + D-Glucose 1-phosphate <=> Diphosphate + UDP-glucose (R00289, EC 2.7.7.9). Catalysed by UTP--glucose-1-phosphate uridylyltransferase: galU (CFT03427_0083).

Reaction sequence 4 (genes listed for only part of it):
1) D-Mannose => D-Mannose 6-phosphate. Reaction R01326. No gene is listed for this step.
2) D-Mannose 6-phosphate <=> D-Mannose 1-phosphate (R01818, EC 5.4.2.8). Catalysed by phosphomannomutase / phosphoglucomutase: CFT03427_0108.
3) D-Mannose 1-phosphate <=> GDP-mannose. GTP + D-Mannose 1-phosphate <=> Diphosphate + GDP-mannose (R00885, EC 2.7.7.13). Catalysed by mannose-1-phosphate guanylyltransferase: CFT03427_0109.

Further reactions:
- UDP-glucose <=> UDP-alpha-D-galactose (R00291, EC 5.1.3.2). Catalysed by UDP-glucose 4-epimerase: gne (CFT03427_1355).
- Chitobiose => N-Acetyl-D-glucosamine. Chitobiose + H2O <=> 2 N-Acetyl-D-glucosamine (R00022, EC 3.2.1.52). Catalysed by beta-N-acetylhexosaminidase: CFT03427_0766.
- alpha-D-Glucose 6-phosphate <=> beta-D-Fructose 6-phosphate (R02740, EC 5.3.1.9). Catalysed by glucose-6-phosphate isomerase: pgi (CFT03427_0084).
- alpha-D-Glucose 6-phosphate <=> D-Fructose 6-phosphate (R13199, EC 5.3.1.9). Catalysed by glucose-6-phosphate isomerase: pgi.

The pathway described above: Amino sugar and nucleotide sugar metabolism - Campylobacter fetus subsp. testudinum 03-427
KEGG pathway camp00520
Class: Metabolism > Glycan biosynthesis and metabolism

Modules complete in this genome:
- UDP-GlcNAc biosynthesis, prokaryotes, Fru-6P => UDP-GlcNAc (M00909)
- UDP-MurNAc biosynthesis, Fru-6P => UDP-MurNAc (M00995)
- UDP-GlcA/GalA biosynthesis, UDP-Glc => UDP-GlcA => UDP-GalA (M00999)
